Purine metabolism in Staphylococcus saprophyticus 772 SSAP
Subsystem of EMBL GEMs Staphylococcus saprophyticus 772 SSAP, a genome-scale metabolic model of Staphylococcus saprophyticus 772 SSAP. It holds 3 reactions and 3 genes.
The model file names no subsystems; reactions are grouped by the subsystem or pathway that their identifiers have in BiGG, VMH, KEGG or MetaCyc, so a group may be only a fragment of its pathway.

1. Deoxyadenosine kinase (DADNK), EC 2.7.1.76
   ATP + Deoxyadenosine => ADP + DAMP + H+  (cytosol)
   Genes: WP_048792407.1

2. Deoxyguanosine kinase (DGNSK), EC 2.7.1.113, 2.7.1.145, 2.7.1.74
   ATP + Deoxyguanosine => ADP + DGMP + H+  (cytosol)
   Genes: WP_048792408.1

3. Nucleoside diphosphate kinase  ATPIDP (NDPK9), EC 2.7.4.6
   ATP + IDP => ADP + ITP  (cytosol)
   Genes: WP_048793656.1